Folate biosynthesis in Truepera radiovictrix (strain DSM 17093 / CIP 108686 / LMG 22925 / RQ-24)
Subsystem of Path2Models BMID000000140672, a genome-scale metabolic model of Truepera radiovictrix (strain DSM 17093 / CIP 108686 / LMG 22925 / RQ-24). It holds 20 reactions and 18 genes.
The model assigns no subsystems; reactions are grouped by the KEGG pathway of their KEGG reaction, so a group may be only a fragment of its pathway. Arrows are two-way because the pipeline did not curate directions.

reaction | equation | compartment | EC | gene rule | PMID
MNXR30623_i: chorismate:L-glutamine aminotransferase | chorismate(2-) + L-glutamine zwitterion ⇌ 4-amino-4-deoxychorismate(1-) + L-glutamate | intracellular | 2.6.1.85 | Trad_0507 or MetaCyc_GH4M_521_MONOMER | -
MNXR467_i: 4-amino-4-deoxychorismate pyruvate-lyase | H(+) + pyruvate + 4-aminobenzoate ⇌ 4-amino-4-deoxychorismate(1-) | intracellular | 4.1.3.38 | Trad_0507 or MetaCyc_GH4M_1952_MONOMER | -
MNXR36005_i: Tetrahydrofolyl-[Glu](n):L-glutamate gamma-ligase (ADP-forming) | Tetrahydrofolyl-[Glu](n) + ATP + L-glutamate ⇌ Tetrahydrofolyl-[Glu](n) + ADP + phosphate | intracellular | 6.3.2.17 | Trad_1462 or Trad_2008 | -
MNXR55940_i: Tetrahydrofolate:L-glutamate gamma-ligase (ADP-forming) | ATP + (6S)-5,6,7,8-tetrahydrofolate + L-glutamate ⇌ a tetrahydrofolate-glutamate + ADP + phosphate | intracellular | 6.3.2.17 | Trad_1462 or Trad_2008 | -
MNXR32670_i: 7,8-dihydropteroate:L-glutamate ligase (ADP-forming) | H(+) + dihydrofolate(2-) + ADP + phosphate ⇌ ATP + L-glutamate + 7,8-dihydropteroate | intracellular | 6.3.2.12, 6.3.2.17 | Trad_1462 or Trad_2008 or MetaCyc_GH4M_1486_MONOMER or MetaCyc_GH4M_2037_MONOMER | -
MNXR55231_i: 2-amino-4-hydroxy-6-hydroxymethyl-7,8-dihydropteridine-diphosphate:4-aminobenzoate 2-amino-4-hydroxydihydropteridine-6-methenyltransferase | 2-Amino-4-hydroxy-6-hydroxymethyl-7,8-dihydropteridine diphosphate + 4-aminobenzoate ⇌ diphosphate(3-) + 7,8-dihydropteroate | intracellular | 2.5.1.15 | Trad_1463 or MetaCyc_GH4M_1487_MONOMER | -
MNXR1587_i: 2-amino-4-hydroxy-6-hydroxymethyl-7,8-dihydropteridine:4-aminobenzoate 2-amino-4-hydroxydihydropteridine-6-methenyltransferase | H2O + 7,8-dihydropteroate ⇌ 4-aminobenzoate + 2-amino-6-(hydroxymethyl)-7,8-dihydropteridin-4-ol | intracellular | 2.5.1.15 | Trad_1463 | -
MNXR55638_i: ATP:2-amino-4-hydroxy-6-hydroxymethyl-7,8-dihydropteridine 6'-pyrophosphotransferase | H(+) + 2-Amino-4-hydroxy-6-hydroxymethyl-7,8-dihydropteridine diphosphate + AMP ⇌ ATP + 2-amino-6-(hydroxymethyl)-7,8-dihydropteridin-4-ol | intracellular | 2.7.6.3 | Trad_1465 or MetaCyc_GH4M_1489_MONOMER | -
MNXR1567_i: 2-amino-4-hydroxy-6-(D-erythro-1,2,3-trihydroxypropyl)-7,8-dihydropteridine glycolaldehyde-lyase | 7,8-dihydroneopterin ⇌ glycolaldehyde + 2-amino-6-(hydroxymethyl)-7,8-dihydropteridin-4-ol | intracellular | 4.1.2.25 | Trad_1464 or MetaCyc_GH4M_1488_MONOMER | -
MNXR61132_i: GTP 8,9-lyase (cyclic pyranopterin monophosphate-forming) | H2O + GTP ⇌ diphosphate(3-) + cyclic pyranopterin monophosphate hydrate | intracellular | 4.1.99.18 | Trad_0821 or Trad_2768 | -
MNXR61133_i: R09395 | cyclic pyranopterin monophosphate hydrate + 2 a sulfur acceptor ⇌ Molybdopterin | intracellular | - | Trad_2268 | -
MNXR1717_i: R04638 | H2O + 7,8-dihydroneopterin 3'-triphosphate(4-) ⇌ H(+) + diphosphate(3-) + 7,8-dihydroneopterin 3'-phosphate(2-) | intracellular | 3.6.1.-, 3.6.1.n4 | - | -
MNXR1716_i: R04621 | phosphate + 7,8-dihydroneopterin ⇌ 7,8-dihydroneopterin 3'-phosphate(2-) + H2O | intracellular | 3.6.1.- | - | -
MNXR59688_i: 2-Amino-4-hydroxy-6-(erythro-1,2,3-trihydroxypropyl) dihydropteridine triphosphate hydrolase | H(+) + H2O + 7,8-dihydroneopterin 3'-triphosphate(4-) ⇌ 2,5-Diamino-6-(5'-triphosphoryl-3',4'-trihydroxy-2'-oxopentyl)- amino-4-oxopyrimidine | intracellular | 3.5.4.16 | Trad_0350 | -
MNXR59765_i: 2,5-Diaminopyrimidine nucleoside triphosphate mutase | H(+) + triaminopyrimidine triphosphate ⇌ 2,5-Diamino-6-(5'-triphosphoryl-3',4'-trihydroxy-2'-oxopentyl)- amino-4-oxopyrimidine | intracellular | 3.5.4.16 | Trad_0350 | -
MNXR59148_i: GTP 8,9-hydrolase | H(+) + H2O + GTP ⇌ Formamidopyrimidine nucleoside triphosphate | intracellular | 3.5.4.16 | Trad_0350 | -
MNXR59764_i: formamidopyrimidine nucleoside triphosphate amidohydrolase | H2O + Formamidopyrimidine nucleoside triphosphate ⇌ 2 H(+) + formate + triaminopyrimidine triphosphate | intracellular | 3.5.4.16 | Trad_0350 | -
MNXR603_i: 2-Amino-4-hydroxy-6-(erythro-1,2,3-trihydroxypropyl) dihydropteridine triphosphate phosphohydrolase (alkaline optimum) | 3 H2O + 7,8-dihydroneopterin 3'-triphosphate(4-) ⇌ 2 H(+) + 3 phosphate + 7,8-dihydroneopterin | intracellular | 3.1.3.1 | Trad_0557 | -
MNXR1561_i: 5,6,7,8-tetrahydrofolate:NADP+ oxidoreductase | H(+) + dihydrofolate(2-) + NADPH ⇌ NADP(+) + (6S)-5,6,7,8-tetrahydrofolate | intracellular | 1.5.1.3 | - | -
MNXR8748_i: 7-aminomethyl-7-carbaguanine:NADP+ oxidoreductase | 3 H(+) + 7-cyano-7-deazaguanine + 2 NADPH ⇌ 7-ammoniomethyl-7-deazaguanine + 2 NADP(+) | intracellular | 1.7.1.13 | - | -

Genes: Trad_0507, MetaCyc_GH4M_521_MONOMER, MetaCyc_GH4M_1952_MONOMER, Trad_1462, Trad_2008, MetaCyc_GH4M_1486_MONOMER, MetaCyc_GH4M_2037_MONOMER, Trad_1463, MetaCyc_GH4M_1487_MONOMER, Trad_1465, MetaCyc_GH4M_1489_MONOMER, Trad_1464, MetaCyc_GH4M_1488_MONOMER, Trad_0350, Trad_0557, Trad_0821, Trad_2768, Trad_2268